A KEGG organism pathway
Organism: Brachybacterium sp. NBEC-018 (Prokaryotes > Bacteria > Actinomycetota > Brachybacterium)
The steps and any description are KEGG's general ones. This genome's genes are matched to them by orthology.
Only part of this genome's gene assignments is listed here.

## Reactions
- Succinate <=> Fumarate. Quinone + Succinate <=> Hydroquinone + Fumarate (R02164, EC 1.3.5.1). Catalysed by succinate dehydrogenase flavoprotein subunit: sdhA (NLU66_08950); succinate dehydrogenase cytochrome b subunit: sdhC (NLU66_08960).
- Acetoacetyl-CoA => Acetyl-CoA. 2 Acetyl-CoA <=> CoA + Acetoacetyl-CoA (R00238, EC 2.3.1.9). Catalysed by acetyl-CoA C-acetyltransferase: NLU66_01840, NLU66_07900.
- Pyruvate => Phosphoenolpyruvate. ATP + Pyruvate + H2O <=> AMP + Phosphoenolpyruvate + Orthophosphate (R00199, EC 2.7.9.2). Catalysed by pyruvate, water dikinase: ppsA (NLU66_03265).
- Phosphoenolpyruvate => Oxaloacetate. Orthophosphate + Oxaloacetate <=> H2O + Phosphoenolpyruvate + CO2 (R00345, EC 4.1.1.31). Catalysed by phosphoenolpyruvate carboxylase: ppc (NLU66_16950).
- Succinate => Succinyl-CoA. ATP + Succinate + CoA <=> ADP + Orthophosphate + Succinyl-CoA (R00405, EC 6.2.1.5). Catalysed by succinyl-CoA synthetase alpha subunit: sucD (NLU66_15670); succinyl-CoA synthetase beta subunit: sucC (NLU66_15675).
- Isocitrate => cis-Aconitate. Isocitrate <=> cis-Aconitate + H2O (R01900, EC 4.2.1.3). Catalysed by aconitate hydratase A / 2-methylisocitrate dehydratase: acnA (NLU66_12725).
- cis-Aconitate => Citrate. Citrate <=> cis-Aconitate + H2O (R01325, EC 4.2.1.3). Catalysed by aconitate hydratase A / 2-methylisocitrate dehydratase: acnA.
- Acetyl-CoA <=> Acetyl phosphate. Acetyl-CoA + Orthophosphate <=> CoA + Acetyl phosphate (R00230, EC 2.3.1.8). Catalysed by phosphate acetyltransferase: pta (NLU66_15850).
- Acetate => Acetyl-CoA. ATP + Acetate + CoA <=> AMP + Diphosphate + Acetyl-CoA (R00235, EC 6.2.1.1). Catalysed by acetyl-CoA synthetase: acs (NLU66_06130), acs (NLU66_13845).

Name of this pathway: Carbon fixation pathways in prokaryotes - Brachybacterium sp. NBEC-018
KEGG pathway brha00720
Class: Metabolism > Energy metabolism

Carbon fixation is an important pathway for autotrophs living in various environments. Plants and cyanobacteria fix CO2 as organic compounds using solar energy mainly by the reductive pentose phosphate cycle (also called Calvin cycle, Calvin-Benson cycle, or Calvin-Benson-Bassham cycle). There are, at least, five additional carbon fixation pathways known to exist in autotrophic bacteria and archaea, which differ in reducing compounds, energy source, and oxygen sensitivity of enzymes. (i) The reductive citric acid cycle (Arnon-Buchanan cycle) is found in microaerophiles and anaerobes, such as green sulfur bacteria. In one complete turn of this cycle, four molecules of CO2 are fixed by the enzymes that are sensitive to oxygen, resulting in the production of one molecule of oxaloacetate, which is itself an intermediate of the cycle. (ii) The reductive acetyl-CoA pathway (Wood-Ljungdahl pathway) is found in strictly anaerobic bacteria and archaea (Proteobacteria, Planctomycetes, Spirochaetes, and Euryarchaeota), some of which are methane-forming. A bifunctional enzyme, carbon monoxide dehydrogenase/acetyl-CoA synthase, catalyzes the reactions from CO2 to CO and from CO2 to a methyl group, and then to generate acetyl-CoA. (iii) The 3-hydroxypropionate bicycle is found in some green non-sulphur bacteria of the family Chloroflexaceae. In one complete turn of this bicycle, three molecules of bicarbonate are converted into one molecule of pyruvate. In addition, this bicycle provides the secondary benefit of useful intermediates for biosynthesis: acetyl-CoA, glyoxylate, and succinyl-CoA. (iv) The hydroxypropionate-hydroxybutyrate cycle is found in aerobic Crenarchaeota, Acidianus, Metallosphaera, and Sulfolobales. Some of the intermediates and the carboxylation reactions are the same as in the 3-hydroxypropionate bicycle. One complete turn of this cycle generates two molecules of acetyl-CoA, one of which is reutilized in the the cycle and the other is removed for cell material biosynthesis. (v) The dicarboxylate-hydroxybutyrate cycle was named after its intermediates: succinate (a kind of dicarboxylate) and hydroxybutyrate. This cycle has been found only in Ignicoccus hospitals, a strictly anaerobic hyperthermophilic archaea. Recent genome study suggests that this cycle may exist in Desulfurococcales (to which Ignicoccus belongs) and Thermoproteales (a taxon close to the origin of archaea). The first half of the cycle, from acetyl-CoA to succinate-CoA, corresponds to the reductive citric acid cycle and the latter half of the cycle, from succinate-CoA to two molecules of acetyl-CoA, corresponds to the hydroxypropionate-hydroxybutyrate cycle.

## Modules complete in this genome
- Phosphate acetyltransferase-acetate kinase pathway, acetyl-CoA => acetate (M00579)
